A KEGG organism pathway
Organism: Yersinia pestis Pestoides F (biovar Antiqua) (Prokaryotes > Bacteria > Enterobacteria > Yersinia)
The steps and any description are KEGG's general ones. This genome's genes are matched to them by orthology.

Reaction sequence 1
Step 1: L-Glutamate => N-Acetyl-L-glutamate. Acetyl-CoA + L-Glutamate <=> CoA + N-Acetyl-L-glutamate (R00259, EC 2.3.1.1). Catalysed by amino-acid N-acetyltransferase: YPDSF_1693.
Step 2: N-Acetyl-L-glutamate => N-Acetyl-L-glutamate 5-phosphate. ATP + N-Acetyl-L-glutamate <=> ADP + N-Acetyl-L-glutamate 5-phosphate (R02649, EC 2.7.2.8). Catalysed by acetylglutamate kinase: YPDSF_3536.
Step 3: N-Acetyl-L-glutamate 5-phosphate => N-Acetyl-L-glutamate 5-semialdehyde. N-Acetyl-L-glutamate 5-semialdehyde + Orthophosphate + NADP+ <=> N-Acetyl-L-glutamate 5-phosphate + NADPH + H+ (R03443, EC 1.2.1.38). Catalysed by N-acetyl-gamma-glutamyl-phosphate reductase: YPDSF_3537.
Step 4: N-Acetyl-L-glutamate 5-semialdehyde => N-Acetylornithine. N-Acetylornithine + 2-Oxoglutarate <=> N-Acetyl-L-glutamate 5-semialdehyde + L-Glutamate (R02283, EC 2.6.1.11). Catalysed by acetylornithine/N-succinyldiaminopimelate aminotransferase: YPDSF_0098.
Step 5: N-Acetylornithine => L-Ornithine. N-Acetylornithine + H2O <=> Acetate + L-Ornithine (R00669, EC 3.5.1.16). Catalysed by acetylornithine deacetylase: YPDSF_3538.

Reaction sequence 2
Step 1: Carbamoyl phosphate + L-Ornithine => L-Citrulline. Carbamoyl phosphate + L-Ornithine <=> Orthophosphate + L-Citrulline (R01398, EC 2.1.3.3). Catalysed by ornithine carbamoyltransferase: YPDSF_3256.
Step 2: L-Citrulline + L-Aspartate => N-(L-Arginino)succinate. ATP + L-Citrulline + L-Aspartate <=> AMP + Diphosphate + N-(L-Arginino)succinate (R01954, EC 6.3.4.5). Catalysed by argininosuccinate synthase: YPDSF_1406.
Step 3: N-(L-Arginino)succinate => L-Arginine + Fumarate. N-(L-Arginino)succinate <=> Fumarate + L-Arginine (R01086, EC 4.3.2.1). Catalysed by argininosuccinate lyase: YPDSF_3535.

Reaction sequence 3 (genes listed for only part of it)
Step 1: Ammonia => L-Glutamine. ATP + L-Glutamate + Ammonia <=> ADP + Orthophosphate + L-Glutamine (R00253, EC 6.3.1.2). Catalysed by glutamine synthetase: YPDSF_3880.
Step 2: L-Glutamine => Carbamoyl phosphate. 2 ATP + L-Glutamine + HCO3- + H2O <=> 2 ADP + Orthophosphate + L-Glutamate + Carbamoyl phosphate (R00575, EC 6.3.5.5). Catalysed by carbamoyl-phosphate synthase large subunit: YPDSF_3151; carbamoyl-phosphate synthase small subunit: YPDSF_3152.
Step 3: Carbamoyl phosphate => L-Citrulline. Reaction R01398 (YPDSF_3256), as in step 1 of reaction sequence 2.
Step 4: L-Citrulline => N-(L-Arginino)succinate. Reaction R01954 (YPDSF_1406), as in step 2 of reaction sequence 2.
Step 5: N-(L-Arginino)succinate => L-Arginine. Reaction R01086 (YPDSF_3535), as in step 3 of reaction sequence 2.
Step 6: L-Arginine => CO2 + Ammonia. Reaction R13308. No gene is listed for this step.

Further reactions
N-Acetyl-L-citrulline => L-Citrulline. N-Acetyl-L-citrulline + H2O <=> Acetate + L-Citrulline (R09107, EC 3.5.1.16). Catalysed by acetylornithine deacetylase: YPDSF_3538.
L-Glutamate <=> Ammonia. L-Glutamate + NADP+ + H2O <=> 2-Oxoglutarate + Ammonia + NADPH + H+ (R00248, EC 1.4.1.4). Catalysed by glutamate dehydrogenase (NADP+): YPDSF_3336.
L-Glutamine => Ammonia. L-Glutamine + H2O <=> L-Glutamate + Ammonia (R00256, EC 3.5.1.2, 6.3.5.5). Catalysed by glutaminase: YPDSF_0565, YPDSF_1184; carbamoyl-phosphate synthase large subunit: YPDSF_3151; carbamoyl-phosphate synthase small subunit: YPDSF_3152.
Urea => Ammonia + HCO3-. Urea + 2 H2O <=> HCO3- + 2 Ammonia (R13420, EC 3.5.1.5). Catalysed by urease subunit alpha: YPDSF_1609; urease subunit beta: YPDSF_1610; urease subunit gamma: YPDSF_1611.
2-Oxoglutarate => L-Glutamate. L-Alanine + 2-Oxoglutarate <=> Pyruvate + L-Glutamate (R00258, EC 2.6.1.2). Catalysed by alanine-synthesizing transaminase: YPDSF_1967.
2-Oxoglutarate => L-Glutamate. L-Aspartate + 2-Oxoglutarate <=> Oxaloacetate + L-Glutamate (R00355, EC 2.6.1.1). Catalysed by aspartate aminotransferase: YPDSF_2285.

The pathway described above: Arginine biosynthesis - Yersinia pestis Pestoides F (biovar Antiqua)
KEGG pathway ypp00220
Class: Metabolism > Amino acid metabolism

Modules complete in this genome
Ornithine biosynthesis, glutamate => ornithine (M00028)
Arginine biosynthesis, ornithine => arginine (M00844)
